One subsystem of Path2Models BMID000000140854, a genome-scale metabolic model of Geobacter bemidjiensis (strain Bem / ATCC BAA-1014 / DSM 16622): 13 reactions and 24 genes.
The model assigns no subsystems; reactions are grouped by the KEGG pathway of their KEGG reaction, so a group may be only a fragment of its pathway. Arrows are two-way because the pipeline did not curate directions.

reaction | equation | compartment | EC | gene rule | PMID
Acetyl-CoA:acetyl-CoA C-acetyltransferase | CoA + acetoacetyl-CoA(4-) <-> 2 acetyl-CoA(4-) | intracellular | 2.3.1.16, 2.3.1.9 | Gbem_1460 or Gbem_2835 or Gbem_3574 | -
2-Oxoadipate:lipoamde 2-oxidoreductase(decarboxylating and acceptor-succinylating) | 2 H(+) + 2-oxoadipate(2-) + Enzyme N6-(lipoyl)lysine <-> CO(2) + [Dihydrolipoyllysine-residue succinyltransferase] S-glutaryldihydrolipoyllysine | intracellular | 1.2.4.2 | Gbem_0704 | -
Glutaryl-CoA:dihydrolipoamide S-succinyltransferase | dihydrolipoylprotein + glutaryl-CoA(5-) <-> CoA + [Dihydrolipoyllysine-residue succinyltransferase] S-glutaryldihydrolipoyllysine | intracellular | 2.3.1.61 | Gbem_0705 | -
(S)-3-Hydroxybutanoyl-CoA hydro-lyase | H2O + crotonoyl-CoA(4-) <-> (S)-3-hydroxybutanoyl-CoA(4-) | intracellular | 4.2.1.-, 4.2.1.116, 4.2.1.17, 4.2.1.55 | Gbem_2833 or MetaCyc_GHFR_1455_MONOMER or MetaCyc_GHFR_1496_MONOMER or MetaCyc_GHFR_1501_MONOMER or MetaCyc_GHFR_2175_MONOMER or MetaCyc_GHFR_2888_MONOMER | -
(S)-3-Hydroxybutanoyl-CoA:NAD+ oxidoreductase | H(+) + NADH(2-) + acetoacetyl-CoA(4-) <-> (S)-3-hydroxybutanoyl-CoA(4-) + NAD(+) | intracellular | 1.1.1.157, 1.1.1.211, 1.1.1.35 | Gbem_2126 or Gbem_1417 or Gbem_1461 or Gbem_2834 | -
N6-(L-1,3-Dicarboxypropyl)-L-lysine:NAD+ oxidoreductase (L-lysine-forming) | H2O + L-saccharopine + NAD(+) <-> H(+) + NADH(2-) + 2-oxoglutarate + L-lysinium(1+) | intracellular | 1.5.1.7 | Gbem_2918 | -
N6-(L-1,3-Dicarboxypropyl)-L-lysine:NADP+ oxidoreductase (L-lysine-forming) | H2O + L-saccharopine + NADP(+) <-> H(+) + 2-oxoglutarate + NADPH + L-lysinium(1+) | intracellular | 1.5.1.7, 1.5.1.8 | Gbem_2918 | -
L-Lysine 2,3-aminomutase | L-lysinium(1+) <-> (3S)-3,6-diammoniohexanoate | intracellular | 5.4.3.2 | Gbem_2398 or MetaCyc_GHFR_2451_MONOMER | -
(3S)-3,6-Diaminohexanoate 5,6-aminomutase | (3S)-3,6-diammoniohexanoate <-> (3S,5S)-3,5-diammoniohexanoate | intracellular | 5.4.3.3 | - | -
L-erythro-3,5-diaminohexanoate:NAD+ oxidoreductase (deaminating) | H(+) + NADH(2-) + NH4(+) + (5S)-5-amino-3-oxohexanoic acid zwitterion <-> (3S,5S)-3,5-diammoniohexanoate + H2O + NAD(+) | intracellular | 1.4.1.11, 1.4.1.- | - | -
Butanoyl-CoA:(acceptor) 2,3-oxidoreductase | H(+) + NADH(2-) + crotonoyl-CoA(4-) <-> butanoyl-CoA + NAD(+) | intracellular | 1.3.1.44, 1.3.8.1, 1.3.99.2 | Gbem_2832 | -
butanoyl-CoA:NADP+ 2,3-oxidoreductase | H(+) + crotonoyl-CoA(4-) + NADPH <-> butanoyl-CoA + NADP(+) | intracellular | 1.3.1.86 | MetaCyc_GHFR_545_MONOMER or MetaCyc_GHFR_2881_MONOMER or MetaCyc_GHFR_2887_MONOMER or MetaCyc_GHFR_3643_MONOMER or MetaCyc_GHFR_3644_MONOMER | -
L-3-Aminobutyryl-CoA ammonia-lyase | NH4(+) + crotonoyl-CoA(4-) <-> L-3-aminobutanoyl-CoA(3-) | intracellular | 4.3.1.14 | - | -

Subsystem: Lysine degradation